A KEGG organism pathway
Organism: Bacillus nitratireducens (Prokaryotes > Bacteria > Bacilli > Bacillus)
Projected from a reference pathway through KEGG orthologs, so not all of it need apply to this organism.

## Reaction sequence 1
Step 1: beta-D-Glucose 6-phosphate => D-Glucono-1,5-lactone 6-phosphate. beta-D-Glucose 6-phosphate + NADP+ <=> D-Glucono-1,5-lactone 6-phosphate + NADPH + H+ (R02736, EC 1.1.1.363, 1.1.1.49). Catalysed by glucose-6-phosphate 1-dehydrogenase: GSN03_16070. Alternatively: beta-D-Glucose 6-phosphate + NAD+ <=> D-Glucono-1,5-lactone 6-phosphate + NADH + H+ (R10907, EC 1.1.1.363). Catalysed by glucose-6-phosphate 1-dehydrogenase: GSN03_16070.
Step 2: D-Glucono-1,5-lactone 6-phosphate => 6-Phospho-D-gluconate. D-Glucono-1,5-lactone 6-phosphate + H2O <=> 6-Phospho-D-gluconate (R02035, EC 3.1.1.31). Catalysed by 6-phosphogluconolactonase: GSN03_16050, GSN03_17620.
Step 3: 6-Phospho-D-gluconate => D-Ribulose 5-phosphate. 6-Phospho-D-gluconate + NADP+ <=> D-Ribulose 5-phosphate + CO2 + NADPH + H+ (R01528, EC 1.1.1.44). Catalysed by 6-phosphogluconate dehydrogenase: gnd (GSN03_10920), gnd (GSN03_16065). Alternatively: 6-Phospho-D-gluconate + NAD+ <=> D-Ribulose 5-phosphate + CO2 + NADH + H+ (R10221, EC 1.1.1.343). Catalysed by 6-phosphogluconate dehydrogenase: gnd.
Step 4: D-Ribulose 5-phosphate <=> D-Xylulose 5-phosphate (R01529, EC 5.1.3.1). Catalysed by ribulose-phosphate 3-epimerase: GSN03_18235.
Step 5: From the product of step 3: D-Ribulose 5-phosphate <=> D-Ribose 5-phosphate. D-Ribose 5-phosphate <=> D-Ribulose 5-phosphate (R01056, EC 5.3.1.6). Catalysed by ribose 5-phosphate isomerase A: rpiA (GSN03_13480); ribose 5-phosphate isomerase B: rpiB (GSN03_25490).
Step 6: D-Ribose 5-phosphate + D-Xylulose 5-phosphate <=> Sedoheptulose 7-phosphate + D-Glyceraldehyde 3-phosphate. Sedoheptulose 7-phosphate + D-Glyceraldehyde 3-phosphate <=> D-Ribose 5-phosphate + D-Xylulose 5-phosphate (R01641, EC 2.2.1.1). Catalysed by transketolase: tkt (GSN03_17380).
Step 7: Sedoheptulose 7-phosphate + D-Glyceraldehyde 3-phosphate <=> D-Erythrose 4-phosphate + D-Fructose 6-phosphate (R08575, EC 2.2.1.2). Catalysed by transaldolase: fsa (GSN03_03640), fsa (GSN03_16060).
Step 8: D-Erythrose 4-phosphate + D-Xylulose 5-phosphate <=> D-Fructose 6-phosphate + D-Glyceraldehyde 3-phosphate. D-Fructose 6-phosphate + D-Glyceraldehyde 3-phosphate <=> D-Erythrose 4-phosphate + D-Xylulose 5-phosphate (R01067, EC 2.2.1.1). Catalysed by transketolase: tkt.
Step 9: D-Fructose 6-phosphate <=> alpha-D-Glucose 6-phosphate. alpha-D-Glucose 6-phosphate <=> D-Fructose 6-phosphate (R13199, EC 5.3.1.9). Catalysed by glucose-6-phosphate isomerase: GSN03_23405.
Step 10: alpha-D-Glucose 6-phosphate <=> beta-D-Glucose 6-phosphate (R02739, EC 5.3.1.9). Catalysed by glucose-6-phosphate isomerase: GSN03_23405.

## Reaction sequence 2
Step 1: alpha-D-Glucose => alpha-D-Glucose 6-phosphate. ATP + alpha-D-Glucose <=> ADP + alpha-D-Glucose 6-phosphate (R01786, EC 2.7.1.2). Catalysed by glucokinase: glcK (GSN03_20295).
Step 2: alpha-D-Glucose 6-phosphate <=> D-Fructose 6-phosphate. Reaction R13199 (GSN03_23405), as in step 9 of reaction sequence 1.
Step 3: D-Fructose 6-phosphate => D-Fructose 1,6-bisphosphate. ATP + D-Fructose 6-phosphate <=> ADP + D-Fructose 1,6-bisphosphate (R00756, EC 2.7.1.11). Catalysed by 6-phosphofructokinase 1: pfkA (GSN03_21855).
Step 4: D-Fructose 1,6-bisphosphate <=> Glycerone phosphate + D-Glyceraldehyde 3-phosphate (R01068, EC 4.1.2.13). Catalysed by fructose-bisphosphate aldolase, class II: GSN03_25575.
Step 5: Glycerone phosphate <=> D-Glyceraldehyde 3-phosphate. D-Glyceraldehyde 3-phosphate <=> Glycerone phosphate (R01015, EC 5.3.1.1). Catalysed by triosephosphate isomerase (TIM): GSN03_24405.
Step 6: D-Glyceraldehyde 3-phosphate <=> 3-Phospho-D-glyceroyl phosphate. D-Glyceraldehyde 3-phosphate + Orthophosphate + NAD+ <=> 3-Phospho-D-glyceroyl phosphate + NADH + H+ (R01061, EC 1.2.1.12, 1.2.1.59). Catalysed by glyceraldehyde 3-phosphate dehydrogenase (phosphorylating): gap (GSN03_24415); glyceraldehyde-3-phosphate dehydrogenase (NAD(P)+) (phosphorylating): GSN03_21775. Alternatively: D-Glyceraldehyde 3-phosphate + Orthophosphate + NADP+ <=> 3-Phospho-D-glyceroyl phosphate + NADPH + H+ (R01063, EC 1.2.1.59). Catalysed by glyceraldehyde-3-phosphate dehydrogenase (NAD(P)+) (phosphorylating): GSN03_21775.
Step 7: 3-Phospho-D-glyceroyl phosphate <=> 3-Phospho-D-glycerate. ATP + 3-Phospho-D-glycerate <=> ADP + 3-Phospho-D-glyceroyl phosphate (R01512, EC 2.7.2.3). Catalysed by phosphoglycerate kinase: GSN03_24410.
Step 8: 3-Phospho-D-glycerate <=> 2-Phospho-D-glycerate. 2-Phospho-D-glycerate <=> 3-Phospho-D-glycerate (R01518, EC 5.4.2.11, 5.4.2.12). Catalysed by 2,3-bisphosphoglycerate-dependent phosphoglycerate mutase: GSN03_08540, GSN03_10165, gpmA (GSN03_12120), gpmA (GSN03_17565), GSN03_17635, GSN03_23770; 2,3-bisphosphoglycerate-independent phosphoglycerate mutase: gpmI (GSN03_24400).
Step 9: 2-Phospho-D-glycerate <=> Phosphoenolpyruvate. 2-Phospho-D-glycerate <=> Phosphoenolpyruvate + H2O (R00658, EC 4.2.1.11). Catalysed by enolase 1/2/3: GSN03_24395.
Step 10: Phosphoenolpyruvate => Pyruvate. ATP + Pyruvate <=> ADP + Phosphoenolpyruvate (R00200, EC 2.7.1.40). Catalysed by pyruvate kinase: GSN03_15840, pyk (GSN03_21850).

## Reaction sequence 3
Step 1: Acetyl-CoA + Oxaloacetate <=> Citrate. Citrate + CoA <=> Acetyl-CoA + H2O + Oxaloacetate (R00351, EC 2.3.3.1, 2.3.3.5). Catalysed by citrate synthase: mmgD (GSN03_11465); 2-methylcitrate synthase: citZ (GSN03_21830).
Step 2: Citrate => Isocitrate. Citrate <=> cis-Aconitate + H2O (R01325, EC 4.2.1.3). Catalysed by aconitate hydratase A / 2-methylisocitrate dehydratase: acnA (GSN03_17035). Then: Isocitrate <=> cis-Aconitate + H2O (R01900, EC 4.2.1.3). Catalysed by aconitate hydratase A / 2-methylisocitrate dehydratase: acnA. Alternatively: Citrate <=> Isocitrate (R01324, EC 4.2.1.3). Catalysed by aconitate hydratase A / 2-methylisocitrate dehydratase: acnA.
Step 3: Isocitrate => 2-Oxoglutarate. Isocitrate + NADP+ <=> Oxalosuccinate + NADPH + H+ (R01899, EC 1.1.1.42). Catalysed by isocitrate dehydrogenase: GSN03_21825. Then: Oxalosuccinate <=> 2-Oxoglutarate + CO2 (R00268, EC 1.1.1.42). Catalysed by isocitrate dehydrogenase: GSN03_21825. Alternatively: Isocitrate + NADP+ <=> 2-Oxoglutarate + CO2 + NADPH + H+ (R00267, EC 1.1.1.42). Catalysed by isocitrate dehydrogenase: GSN03_21825.
Step 4: 2-Oxoglutarate + Enzyme N6-(lipoyl)lysine => [Dihydrolipoyllysine-residue succinyltransferase] S-succinyldihydrolipoyllysine. 2-Oxoglutarate + Thiamin diphosphate <=> 3-Carboxy-1-hydroxypropyl-ThPP + CO2 (R00621, EC 1.2.4.2). Catalysed by 2-oxoglutarate dehydrogenase E1 component: odhA (GSN03_06415). Then: 3-Carboxy-1-hydroxypropyl-ThPP + Enzyme N6-(lipoyl)lysine <=> [Dihydrolipoyllysine-residue succinyltransferase] S-succinyldihydrolipoyllysine + Thiamin diphosphate (R03316, EC 1.2.4.2). Catalysed by 2-oxoglutarate dehydrogenase E1 component: odhA. Alternatively: 2-Oxoglutarate + Enzyme N6-(lipoyl)lysine <=> [Dihydrolipoyllysine-residue succinyltransferase] S-succinyldihydrolipoyllysine + CO2 (R01700, EC 1.2.4.2). Catalysed by 2-oxoglutarate dehydrogenase E1 component: odhA.
Step 5: [Dihydrolipoyllysine-residue succinyltransferase] S-succinyldihydrolipoyllysine => Succinyl-CoA + Enzyme N6-(dihydrolipoyl)lysine. Succinyl-CoA + Enzyme N6-(dihydrolipoyl)lysine <=> CoA + [Dihydrolipoyllysine-residue succinyltransferase] S-succinyldihydrolipoyllysine (R02570, EC 2.3.1.61). Catalysed by 2-oxoglutarate dehydrogenase E2 component (dihydrolipoamide succinyltransferase): odhB (GSN03_06410).
Step 6: Enzyme N6-(dihydrolipoyl)lysine => Enzyme N6-(lipoyl)lysine. Enzyme N6-(dihydrolipoyl)lysine + NAD+ <=> Enzyme N6-(lipoyl)lysine + NADH + H+ (R07618, EC 1.8.1.4). Catalysed by dihydrolipoyl dehydrogenase: lpdA (GSN03_18780), lpdA (GSN03_19765).
  Alternative to steps 4-5: 2-Oxoglutarate <=> Succinyl-CoA. 2 Reduced ferredoxin + Succinyl-CoA + CO2 + 2 H+ <=> 2 Oxidized ferredoxin + 2-Oxoglutarate + CoA (R01197, EC 1.2.7.11, 1.2.7.3). Catalysed by 2-oxoglutarate/2-oxoacid ferredoxin oxidoreductase subunit alpha: GSN03_17810; 2-oxoglutarate/2-oxoacid ferredoxin oxidoreductase subunit beta: GSN03_17805.
Step 7: Succinyl-CoA <=> Succinate. ATP + Succinate + CoA <=> ADP + Orthophosphate + Succinyl-CoA (R00405, EC 6.2.1.5). Catalysed by succinyl-CoA synthetase alpha subunit: sucD (GSN03_18105); succinyl-CoA synthetase beta subunit: sucC (GSN03_18110). Alternatively: Succinyl-CoA + Acetate <=> Acetyl-CoA + Succinate (R10343, EC 2.8.3.18). Catalysed by succinyl-CoA:acetate CoA-transferase: GSN03_09055.
Step 8: Succinate <=> Fumarate. Quinone + Succinate <=> Hydroquinone + Fumarate (R02164, EC 1.3.5.1). Catalysed by succinate dehydrogenase flavoprotein subunit: sdhA (GSN03_21455); succinate dehydrogenase iron-sulfur subunit: sdhB (GSN03_21450); succinate dehydrogenase cytochrome b subunit: sdhC (GSN03_21460).
Step 9: Fumarate <=> (S)-Malate. (S)-Malate <=> Fumarate + H2O (R01082, EC 4.2.1.2). Catalysed by fumarate hydratase, class I: fumA (GSN03_02310); fumarate hydratase, class II: fumC (GSN03_08630).
Step 10: (S)-Malate => Oxaloacetate. (S)-Malate + NAD+ <=> Oxaloacetate + NADH + H+ (R00342, EC 1.1.1.37). Catalysed by malate dehydrogenase: mdh (GSN03_21820). Alternatively: (S)-Malate + Quinone <=> Oxaloacetate + Hydroquinone (R00361, EC 1.1.5.4). Catalysed by malate dehydrogenase (quinone): GSN03_14330.

## Reaction sequence 4 (genes listed for only part of it)
Step 1: Oxaloacetate + Propanoyl-CoA <=> 2-Methylcitrate. 2-Methylcitrate + CoA <=> Propanoyl-CoA + Oxaloacetate + H2O (R00931, EC 2.3.3.5). Catalysed by 2-methylcitrate synthase: citZ.
Step 2: 2-Methylcitrate => 2-Methyl-trans-aconitate. Reaction R11263. No gene is listed for this step.
Step 3: 2-Methyl-trans-aconitate => (Z)-But-2-ene-1,2,3-tricarboxylate. Reaction R11264. No gene is listed for this step.
  Alternative to steps 2-3: 2-Methylcitrate => (Z)-But-2-ene-1,2,3-tricarboxylate. 2-Methylcitrate <=> (Z)-But-2-ene-1,2,3-tricarboxylate + H2O (R04424, EC 4.2.1.79). Catalysed by 2-methylcitrate dehydratase: prpD (GSN03_11470).
Step 4: (Z)-But-2-ene-1,2,3-tricarboxylate <=> (2S,3R)-3-Hydroxybutane-1,2,3-tricarboxylate. (2S,3R)-3-Hydroxybutane-1,2,3-tricarboxylate <=> (Z)-But-2-ene-1,2,3-tricarboxylate + H2O (R04425, EC 4.2.1.99). Catalysed by aconitate hydratase A / 2-methylisocitrate dehydratase: acnA.
Step 5: (2S,3R)-3-Hydroxybutane-1,2,3-tricarboxylate <=> Succinate. (2S,3R)-3-Hydroxybutane-1,2,3-tricarboxylate <=> Pyruvate + Succinate (R00409, EC 4.1.3.30). Catalysed by isocitrate/methylisocitrate lyase: aceA (GSN03_05805); methylisocitrate lyase: prpB (GSN03_11475).
Step 6: Succinate <=> Fumarate. Reaction R02164 (sdhA, sdhB, sdhC), as in step 8 of reaction sequence 3.
Step 7: Fumarate <=> (S)-Malate. Reaction R01082 (fumA, fumC), as in step 9 of reaction sequence 3.
Step 8: (S)-Malate => Oxaloacetate. Reaction R00342 (mdh), as in step 10 of reaction sequence 3. Alternatively: Reaction R00361 (GSN03_14330), as in step 10 of reaction sequence 3.

## Reaction sequence 5
Step 1: Acetyl-CoA + Oxaloacetate <=> Citrate. Reaction R00351 (mmgD, citZ), as in step 1 of reaction sequence 3.
Step 2: Citrate => cis-Aconitate. Reaction R01325 (acnA), as in step 2 of reaction sequence 3.
Step 3: cis-Aconitate => Isocitrate. Reaction R01900 (acnA), as in step 2 of reaction sequence 3.
Step 4: Isocitrate => Glyoxylate. Isocitrate <=> Succinate + Glyoxylate (R00479, EC 4.1.3.1). Catalysed by isocitrate/methylisocitrate lyase: aceA.
Step 5: Acetyl-CoA + Glyoxylate <=> (S)-Malate. (S)-Malate + CoA <=> Acetyl-CoA + H2O + Glyoxylate (R00472, EC 2.3.3.9). Catalysed by malate synthase: aceB (GSN03_05800).
Step 6: (S)-Malate <=> Oxaloacetate. Reaction R00342 (mdh), as in step 10 of reaction sequence 3.

## Reaction sequence 6
Step 1: Glycine + Lipoylprotein <=> [Protein]-S8-aminomethyldihydrolipoyllysine + CO2 (R03425, EC 1.4.4.2). Catalysed by glycine cleavage system P protein (glycine dehydrogenase) subunit 1: gcvPA (GSN03_20115); glycine cleavage system P protein (glycine dehydrogenase) subunit 2: gcvPB (GSN03_20110).
Step 2: [Protein]-S8-aminomethyldihydrolipoyllysine + Tetrahydrofolate <=> Dihydrolipoylprotein + 5,10-Methylenetetrahydrofolate + Ammonia (R04125, EC 2.1.2.10). Catalysed by glycine cleavage system T protein (aminomethyltransferase): gcvT (GSN03_20120).
Step 3: Dihydrolipoylprotein => Lipoylprotein. Dihydrolipoylprotein + NAD+ <=> Lipoylprotein + NADH + H+ (R03815, EC 1.8.1.4). Catalysed by dihydrolipoyl dehydrogenase: lpdA.
Step 4: From the substrate of step 2: Glycine + Tetrahydrofolate => Ammonia + 5,10-Methylenetetrahydrofolate. Glycine + Tetrahydrofolate + NAD+ <=> 5,10-Methylenetetrahydrofolate + Ammonia + CO2 + NADH + H+ (R01221, EC 1.4.1.27). Catalysed by glycine cleavage system P protein (glycine dehydrogenase) subunit 1: gcvPA; glycine cleavage system P protein (glycine dehydrogenase) subunit 2: gcvPB; dihydrolipoyl dehydrogenase: lpdA; glycine cleavage system T protein (aminomethyltransferase): gcvT; glycine cleavage system H protein: gcvH (GSN03_23875).

## Reaction sequence 7
Step 1: L-Serine => O-Acetyl-L-serine. L-Serine + Acetyl-CoA <=> O-Acetyl-L-serine + CoA (R00586, EC 2.3.1.30). Catalysed by serine O-acetyltransferase: cysE (GSN03_00500).
Step 2: O-Acetyl-L-serine + Hydrogen sulfide => L-Cysteine. O-Acetyl-L-serine + Hydrogen sulfide <=> L-Cysteine + Acetate (R00897, EC 2.5.1.47). Catalysed by cysteine synthase: cysK (GSN03_00385), cysK (GSN03_08915).

## Reaction sequence 8
Step 1: Acetyl-CoA <=> Acetyl phosphate. Acetyl-CoA + Orthophosphate <=> CoA + Acetyl phosphate (R00230, EC 2.3.1.8). Catalysed by phosphate acetyltransferase: pta (GSN03_25805).
Step 2: Acetyl phosphate <=> Acetate. ATP + Acetate <=> ADP + Acetyl phosphate (R00315, EC 2.7.2.1). Catalysed by acetate kinase: ackA (GSN03_22045).

## Reaction sequence 9 (genes listed for only part of it)
Step 1: CO2 + D-Ribulose 1,5-bisphosphate => 3-Phospho-D-glycerate. Reaction R00024. No gene is listed for this step.
Step 2: 3-Phospho-D-glycerate <=> 3-Phospho-D-glyceroyl phosphate. Reaction R01512 (GSN03_24410), as in step 7 of reaction sequence 2.
Step 3: 3-Phospho-D-glyceroyl phosphate <=> D-Glyceraldehyde 3-phosphate. Reaction R01061 (gap, GSN03_21775), as in step 6 of reaction sequence 2. Alternatively: Reaction R01063 (GSN03_21775), as in step 6 of reaction sequence 2.
Step 4: D-Glyceraldehyde 3-phosphate <=> Glycerone phosphate. Reaction R01015 (GSN03_24405), as in step 5 of reaction sequence 2.
Step 5: D-Glyceraldehyde 3-phosphate + Glycerone phosphate <=> D-Fructose 1,6-bisphosphate. Reaction R01068 (GSN03_25575), as in step 4 of reaction sequence 2.
Step 6: D-Fructose 1,6-bisphosphate => D-Fructose 6-phosphate. D-Fructose 1,6-bisphosphate + H2O <=> D-Fructose 6-phosphate + Orthophosphate (R00762, EC 3.1.3.11). Catalysed by fructose-1,6-bisphosphatase II: glpX (GSN03_23725), glpX (GSN03_25565).
Step 7: D-Fructose 6-phosphate + D-Glyceraldehyde 3-phosphate <=> D-Erythrose 4-phosphate + D-Xylulose 5-phosphate. Reaction R01067 (tkt), as in step 8 of reaction sequence 1.
Step 8: D-Erythrose 4-phosphate + Glycerone phosphate => Sedoheptulose 1,7-bisphosphate. Sedoheptulose 1,7-bisphosphate <=> Glycerone phosphate + D-Erythrose 4-phosphate (R01829, EC 4.1.2.13). Catalysed by fructose-bisphosphate aldolase, class II: GSN03_25575.
Step 9: From the product of step 7: D-Erythrose 4-phosphate + D-Fructose 6-phosphate <=> Sedoheptulose 7-phosphate + D-Glyceraldehyde 3-phosphate. Reaction R08575 (fsa), as in step 7 of reaction sequence 1.
Step 10: From the product of step 8: Sedoheptulose 1,7-bisphosphate => Sedoheptulose 7-phosphate. Reaction R01845. No gene is listed for this step.
Step 11: Sedoheptulose 7-phosphate + D-Glyceraldehyde 3-phosphate <=> D-Ribose 5-phosphate + D-Xylulose 5-phosphate. Reaction R01641 (tkt), as in step 6 of reaction sequence 1.
Step 12: D-Ribose 5-phosphate <=> D-Ribulose 5-phosphate. Reaction R01056 (rpiA, rpiB), as in step 5 of reaction sequence 1.
Step 13: From the product of step 11: D-Xylulose 5-phosphate <=> D-Ribulose 5-phosphate. Reaction R01529 (GSN03_18235), as in step 4 of reaction sequence 1.
Step 14: D-Ribulose 5-phosphate => D-Ribulose 1,5-bisphosphate. Reaction R01523. No gene is listed for this step.

## Reaction sequence 10 (genes listed for only part of it)
Step 1: Acetyl-CoA <=> Pyruvate. 2 Reduced ferredoxin + Acetyl-CoA + CO2 + 2 H+ <=> 2 Oxidized ferredoxin + Pyruvate + CoA (R01196, EC 1.2.7.11). Catalysed by 2-oxoglutarate/2-oxoacid ferredoxin oxidoreductase subunit alpha: GSN03_17810; 2-oxoglutarate/2-oxoacid ferredoxin oxidoreductase subunit beta: GSN03_17805.
Step 2: Pyruvate => Phosphoenolpyruvate. Reaction R00199 or R00206. No gene is listed for this step.
Step 3: Phosphoenolpyruvate => Oxaloacetate. Reaction R00345. No gene is listed for this step.
  Alternative to steps 2-3: Pyruvate => Oxaloacetate. ATP + Pyruvate + HCO3- <=> ADP + Orthophosphate + Oxaloacetate (R00344, EC 6.4.1.1). Catalysed by pyruvate carboxylase: pyc (GSN03_18665).
Step 4: Oxaloacetate <=> (S)-Malate. Reaction R00342 (mdh), as in step 10 of reaction sequence 3.
Step 5: (S)-Malate <=> Fumarate. Reaction R01082 (fumA, fumC), as in step 9 of reaction sequence 3.
Step 6: Fumarate <=> Succinate. Reaction R02164 (sdhA, sdhB, sdhC), as in step 8 of reaction sequence 3.
Step 7: Succinate <=> Succinyl-CoA. Reaction R00405 (sucD, sucC), as in step 7 of reaction sequence 3.
Step 8: Succinyl-CoA <=> 2-Oxoglutarate. Reaction R01197 (GSN03_17810, GSN03_17805), as in the alternative to steps 4-5 of reaction sequence 3.
Step 9: 2-Oxoglutarate <=> Isocitrate. Reaction R00267 (GSN03_21825), as in step 3 of reaction sequence 3.
Step 10: Isocitrate => cis-Aconitate. Reaction R01900 (acnA), as in step 2 of reaction sequence 3.
Step 11: cis-Aconitate => Citrate. Reaction R01325 (acnA), as in step 2 of reaction sequence 3.
Step 12: Citrate => (3S)-Citryl-CoA. Reaction R01322. No gene is listed for this step.
Step 13: (3S)-Citryl-CoA => Oxaloacetate + Acetyl-CoA. Reaction R00354. No gene is listed for this step.

## Reaction sequence 11 (genes listed for only part of it)
Step 1: 3-Phospho-D-glycerate => 3-Phosphonooxypyruvate. 3-Phospho-D-glycerate + NAD+ <=> 3-Phosphonooxypyruvate + NADH + H+ (R01513, EC 1.1.1.95). Catalysed by D-3-phosphoglycerate dehydrogenase / 2-oxoglutarate reductase: GSN03_15455.
Step 2: 3-Phosphonooxypyruvate => O-Phospho-L-serine. O-Phospho-L-serine + 2-Oxoglutarate <=> 3-Phosphonooxypyruvate + L-Glutamate (R04173, EC 2.6.1.52). Catalysed by phosphoserine aminotransferase: serC (GSN03_15460).
Step 3: O-Phospho-L-serine => L-Serine. Reaction R00582. No gene is listed for this step.

## Further reactions
  Acetyl-CoA => Malonyl-CoA. ATP + Acetyl-CoA + HCO3- <=> ADP + Orthophosphate + Malonyl-CoA (R00742, EC 6.4.1.2). Catalysed by acetyl-CoA carboxylase, biotin carboxylase subunit: GSN03_12355, accC (GSN03_19890); acetyl-CoA carboxylase carboxyl transferase subunit alpha: accA (GSN03_21860); acetyl-CoA carboxylase carboxyl transferase subunit beta: GSN03_21865; acetyl-CoA carboxylase biotin carboxyl carrier protein: GSN03_12360, accB (GSN03_19895).
  (S)-Methylmalonyl-CoA => (R)-Methylmalonyl-CoA. (R)-Methylmalonyl-CoA <=> (S)-Methylmalonyl-CoA (R02765, EC 5.1.99.1). Catalysed by methylmalonyl-CoA/ethylmalonyl-CoA epimerase: GSN03_09335.
  Crotonoyl-CoA <=> (S)-3-Hydroxybutanoyl-CoA. (S)-3-Hydroxybutanoyl-CoA <=> Crotonoyl-CoA + H2O (R03026, EC 4.2.1.150). Catalysed by short-chain-enoyl-CoA hydratase: GSN03_12370, GSN03_14710.
  (S)-3-Hydroxybutanoyl-CoA <=> Acetoacetyl-CoA. (S)-3-Hydroxybutanoyl-CoA + NAD+ <=> Acetoacetyl-CoA + NADH + H+ (R01975, EC 1.1.1.35). Catalysed by 3-hydroxyacyl-CoA dehydrogenase: GSN03_23945.
  Acetoacetyl-CoA <=> Acetyl-CoA. 2 Acetyl-CoA <=> CoA + Acetoacetyl-CoA (R00238, EC 2.3.1.9). Catalysed by acetyl-CoA C-acetyltransferase: GSN03_17090, GSN03_19055, GSN03_25620.
  Acetoacetyl-CoA <=> (R)-3-Hydroxybutanoyl-CoA. (R)-3-Hydroxybutanoyl-CoA + NADP+ <=> Acetoacetyl-CoA + NADPH + H+ (R01977, EC 1.1.1.36). Catalysed by acetoacetyl-CoA reductase: phbB (GSN03_06675).
  (R)-3-Hydroxybutanoyl-CoA <=> Crotonoyl-CoA. (R)-3-Hydroxybutanoyl-CoA <=> Crotonoyl-CoA + H2O (R03027, EC 4.2.1.55). Catalysed by 3-hydroxybutyryl-CoA dehydratase: GSN03_06655, GSN03_15445.
  (2S)-Ethylmalonyl-CoA <=> (2R)-Ethylmalonyl-CoA (R09979, EC 5.1.99.1). Catalysed by methylmalonyl-CoA/ethylmalonyl-CoA epimerase: GSN03_09335.
  Hydrogen peroxide => Oxygen. 2 Hydrogen peroxide <=> Oxygen + 2 H2O (R00009, EC 1.11.1.6). Catalysed by catalase: katB (GSN03_05945), GSN03_14570, GSN03_22735.
  Glycine => L-Serine. 5,10-Methylenetetrahydrofolate + Glycine + H2O <=> Tetrahydrofolate + L-Serine (R00945, EC 2.1.2.1). Catalysed by glycine hydroxymethyltransferase: glyA (GSN03_25480).
  (S)-Malate <=> Pyruvate. (S)-Malate + NAD+ <=> Pyruvate + CO2 + NADH + H+ (R00214, EC 1.1.1.38). Catalysed by malate dehydrogenase (oxaloacetate-decarboxylating): GSN03_03190, malS (GSN03_08775), GSN03_21875.
  Acetate => Acetyl-CoA. ATP + Acetate + CoA <=> AMP + Diphosphate + Acetyl-CoA (R00235, EC 6.2.1.1). Catalysed by acetyl-CoA synthetase: GSN03_12380, GSN03_22085, acsA (GSN03_22175).
  Formate + Tetrahydrofolate => 10-Formyltetrahydrofolate. Tetrahydrofolate + Formate + ATP <=> ADP + Orthophosphate + 10-Formyltetrahydrofolate (R00943, EC 6.3.4.3). Catalysed by formate--tetrahydrofolate ligase: GSN03_10295.
  10-Formyltetrahydrofolate => 5,10-Methenyltetrahydrofolate. 5,10-Methenyltetrahydrofolate + H2O <=> 10-Formyltetrahydrofolate + H+ (R01655, EC 3.5.4.9). Catalysed by methylenetetrahydrofolate dehydrogenase (NADP+) / methenyltetrahydrofolate cyclohydrolase: folD (GSN03_19875).
  5,10-Methenyltetrahydrofolate => 5,10-Methylenetetrahydrofolate. 5,10-Methylenetetrahydrofolate + NADP+ <=> 5,10-Methenyltetrahydrofolate + NADPH (R01220, EC 1.5.1.5). Catalysed by methylenetetrahydrofolate dehydrogenase (NADP+) / methenyltetrahydrofolate cyclohydrolase: folD.
  Propanoyl-CoA => Propenoyl-CoA. Electron-transferring flavoprotein + Propanoyl-CoA <=> Reduced electron-transferring flavoprotein + Propenoyl-CoA (R04432, EC 1.3.8.1). Catalysed by butyryl-CoA dehydrogenase: acdA (GSN03_25605).
  3-Oxopropanoate => Acetyl-CoA. 3-Oxopropanoate + CoA + NAD+ <=> Acetyl-CoA + CO2 + NADH + H+ (R00705, EC 1.2.1.18, 1.2.1.27). Catalysed by malonate-semialdehyde dehydrogenase (acetylating) / methylmalonate-semialdehyde dehydrogenase: mmsA (GSN03_11490), mmsA (GSN03_16370).
  3-Oxopropanoate => Acetyl-CoA. 3-Oxopropanoate + CoA + NADP+ <=> Acetyl-CoA + CO2 + NADPH + H+ (R00706, EC 1.2.1.18). Catalysed by malonate-semialdehyde dehydrogenase (acetylating) / methylmalonate-semialdehyde dehydrogenase: mmsA.
  2-Dehydro-3-deoxy-D-gluconate => 2-Dehydro-3-deoxy-6-phospho-D-gluconate. ATP + 2-Dehydro-3-deoxy-D-gluconate <=> ADP + 2-Dehydro-3-deoxy-6-phospho-D-gluconate (R01541, EC 2.7.1.45). Catalysed by 2-dehydro-3-deoxygluconokinase: GSN03_23120.
  Glycerone => Glycerone phosphate. ATP + Glycerone <=> ADP + Glycerone phosphate (R01011, EC 2.7.1.29). Catalysed by triose/dihydroxyacetone kinase / FAD-AMP lyase (cyclizing): dhaK (GSN03_05220).
  Oxaloacetate => Phosphoenolpyruvate. ATP + Oxaloacetate <=> ADP + Phosphoenolpyruvate + CO2 (R00341, EC 4.1.1.49). Catalysed by phosphoenolpyruvate carboxykinase (ATP): pckA (GSN03_22690).
  D-Ribose 5-phosphate <=> 5-Phospho-alpha-D-ribose 1-diphosphate. ATP + D-Ribose 5-phosphate <=> AMP + 5-Phospho-alpha-D-ribose 1-diphosphate (R01049, EC 2.7.6.1). Catalysed by ribose-phosphate pyrophosphokinase: GSN03_00285.
  Pyruvate => Acetyl-CoA. Pyruvate + CoA + NAD+ <=> Acetyl-CoA + CO2 + NADH + H+ (R00209, EC 1.2.1.104). Catalysed by pyruvate dehydrogenase E1 component subunit alpha: pdhA (GSN03_18795); pyruvate dehydrogenase E1 component subunit beta: pdhB (GSN03_18790); dihydrolipoyl dehydrogenase: lpdA; pyruvate dehydrogenase E2 component (dihydrolipoyllysine-residue acetyltransferase): pdhC (GSN03_18785).
  Butanoyl-CoA => Crotonoyl-CoA. Butanoyl-CoA + FAD <=> FADH2 + Crotonoyl-CoA (R01175, EC 1.3.8.1). Catalysed by butyryl-CoA dehydrogenase: acdA.
  (S)-3-Hydroxybutanoyl-CoA <=> Acetoacetyl-CoA. (S)-3-Hydroxybutanoyl-CoA + NADP+ <=> Acetoacetyl-CoA + NADPH + H+ (R01976, EC 1.1.1.157). Catalysed by 3-hydroxybutyryl-CoA dehydrogenase: GSN03_14715, GSN03_25615.
  D-Glyceraldehyde 3-phosphate => 3-Phospho-D-glycerate. D-Glyceraldehyde 3-phosphate + NADP+ + H2O <=> 3-Phospho-D-glycerate + NADPH + H+ (R01058, EC 1.2.1.9). Catalysed by glyceraldehyde-3-phosphate dehydrogenase (NADP+): gapN (GSN03_04715).
  2-Oxoglutarate => Succinyl-CoA. 2-Oxoglutarate + CoA + NAD+ <=> Succinyl-CoA + CO2 + NADH + H+ (R08549, EC 1.2.1.105). Catalysed by 2-oxoglutarate dehydrogenase E1 component: odhA; dihydrolipoyl dehydrogenase: lpdA; 2-oxoglutarate dehydrogenase E2 component (dihydrolipoamide succinyltransferase): odhB.
  alpha-D-Glucose 6-phosphate <=> beta-D-Fructose 6-phosphate (R02740, EC 5.3.1.9). Catalysed by glucose-6-phosphate isomerase: GSN03_23405.
  L-Serine => Ammonia + Pyruvate. L-Serine <=> Pyruvate + Ammonia (R00220, EC 4.3.1.17, 4.3.1.19). Catalysed by L-serine dehydratase: sdaAA (GSN03_19645), sdaAB (GSN03_19650), sdaAA (GSN03_27495), sdaAB (GSN03_27500); threonine dehydratase: ilvA (GSN03_09005), tdcB (GSN03_12055).
  Ammonia => Carbamoyl phosphate. ATP + Ammonia + HCO3- <=> ADP + Carbamoyl phosphate + H2O (R00150, EC 2.7.2.2). Catalysed by carbamate kinase: arcC (GSN03_02025).
  Formate => CO2. Formate + NAD+ <=> H+ + CO2 + NADH (R00519, EC 1.17.1.9). Catalysed by formate dehydrogenase major subunit: GSN03_03235, GSN03_08305.
  D-Gluconic acid => 6-Phospho-D-gluconate. ATP + D-Gluconic acid <=> ADP + 6-Phospho-D-gluconate (R01737, EC 2.7.1.12). Catalysed by gluconokinase: gntK (GSN03_10910), gntK (GSN03_16055).
  Links beta-D-Glucose and D-Glucono-1,5-lactone. beta-D-Glucose + NAD+ <=> D-Glucono-1,5-lactone + NADH + H+ (R01520, EC 1.1.1.47). Catalysed by glucose 1-dehydrogenase: GSN03_22445.
  Links beta-D-Glucose and D-Glucono-1,5-lactone. beta-D-Glucose + NADP+ <=> D-Glucono-1,5-lactone + NADPH + H+ (R01521, EC 1.1.1.47). Catalysed by glucose 1-dehydrogenase: GSN03_22445.

The pathway described above: Carbon metabolism - Bacillus nitratireducens
KEGG pathway bnt01200
Class: Pathway map

## Modules complete in this genome
  Cysteine biosynthesis, serine => cysteine (M00021)
  Citrate cycle, first carbon oxidation, oxaloacetate => 2-oxoglutarate (M00010)
  Citrate cycle, second carbon oxidation, 2-oxoglutarate => oxaloacetate (M00011)
  Glyoxylate cycle (M00012)
  Glycolysis, core module involving three-carbon compounds (M00002)
  Pentose phosphate pathway (Pentose phosphate cycle) (M00004)
  PRPP biosynthesis, ribose-5P => PRPP (M00005)
  Pentose phosphate pathway, oxidative phase, glucose-6P => ribulose-5P (M00006)
  Glycolysis (Embden-Meyerhof pathway), glucose => pyruvate (M00001)
  Pentose phosphate pathway, non-oxidative phase, fructose-6P => ribose-5P (M00007)
  Citrate cycle (TCA cycle, Krebs cycle) (M00009)
  Glycine cleavage system (M00621)
  Phosphate acetyltransferase-acetate kinase pathway, acetyl-CoA => acetate (M00579)
  Pyruvate oxidation, pyruvate => acetyl-CoA (M00307)
  Methylcitrate cycle (M00982)
